GCA_900447045.1 (dienerlab/2026_strain_course): bile acids deconjugation
Organism: an organism or community that the file does not name
6 reactions and 1 gene.

reaction | equation | compartment | EC | gene rule | PMID
Taurocholate amidohydrolase | H2O + Taurocholate => Taurine + Cholate | extracellular space | 3.5.1.74 | UAWH01000014_1_294 | -
Glycochenodeoxycholate amidohydrolase | H2O + Glycochenodeoxycholate => Glycine + Chenodiol | extracellular space | 3.5.1.24 | UAWH01000014_1_294 | -
chenodeoxycholoyltaurine amidohydrolase | H2O + Taurochenodeoxycholate => Taurine + Chenodiol | extracellular space | 3.5.1.74 | UAWH01000014_1_294 | -
Glycodeoxycholate amidohydrolase | H2O + Glycodeoxycholate <=> Glycine + Deoxycholate | cytosol | 3.5.1.24 | UAWH01000014_1_294 | -
Taurodeoxycholate amidohydrolase | H2O + Taurodeoxycholate <=> Taurine + Deoxycholate | cytosol | 3.5.1.24 | UAWH01000014_1_294 | -
Glycocholate amidohydrolase | H2O + Glycocholate => Cholate + Glycine | extracellular space | 3.5.1.24 | UAWH01000014_1_294 | -